AGORA2 Campylobacter jejuni subsp jejuni LMG 23223: Histidine metabolism
Organism: Campylobacter jejuni subsp jejuni LMG 23223
15 reactions and 13 genes.

- ATP + 5-Phospho-alpha-D-ribose 1-diphosphate -> Diphosphate + 1-(5-Phosphoribosyl)-ATP in the cytosol. ATP phosphoribosyltransferase (EC 2.4.2.17), encoded by 889241.3.1138_1.peg.
- H2O + 1-(5-Phosphoribosyl)-ATP -> H+ + Diphosphate + 1-(5-Phosphoribosyl)-AMP in the cytosol. phosphoribosyl-ATP pyrophosphatase (EC 3.6.1.31), encoded by 889241.3.1145_5_4.peg.
- H2O + 1-(5-Phosphoribosyl)-AMP -> 1-(5-Phosphoribosyl)-5-[(5-phosphoribosylamino)methylideneamino]imidazole-4-carboxamide in the cytosol. phosphoribosyl-AMP cyclohydrolase (EC 3.5.4.19), encoded by 889241.3.1145_5_4.peg.
- 1-(5-Phosphoribosyl)-5-[(5-phosphoribosylamino)methylideneamino]imidazole-4-carboxamide <-> 5-[(5-phospho-1-deoxyribulos-1-ylamino)methylideneamino]-1-(5-phosphoribosyl)imidazole-4-carboxamide in the cytosol. 1-(5-phosphoribosyl)-5-[(5-phosphoribosylamino)methylideneamino)imidazole-4-carboxamide isomerase (EC 5.3.1.16), encoded by 889241.3.1142_6.peg.
- L-glutamine + 5-[(5-phospho-1-deoxyribulos-1-ylamino)methylideneamino]-1-(5-phosphoribosyl)imidazole-4-carboxamide -> 5-Amino-1-(5-Phospho-D-ribosyl)imidazole-4-carboxamide + D-erythro-1-(Imidazol-4-yl)glycerol 3-phosphate + L-glutamate + H+ in the cytosol. Imidazole-glycerol-3-phosphate synthase (EC 2.4.2.-), encoded by 889241.3.1279_7.peg.
- D-erythro-1-(Imidazol-4-yl)glycerol 3-phosphate -> H2O + 3-(Imidazol-4-yl)-2-oxopropyl phosphate in the cytosol. imidazoleglycerol-phosphate dehydratase (EC 4.2.1.19), encoded by 889241.3.1140_11_8.peg.
- 2-Oxoglutarate + L-Histidinol phosphate <-> L-glutamate + 3-(Imidazol-4-yl)-2-oxopropyl phosphate in the cytosol. Histidinol-phosphate aminotransferase (EC 2.6.1.9), encoded by 889241.3.413_9.peg.
- N-Formimidoyl-L-glutamate + H2O + H+ -> Formamide + L-glutamate in the cytosol. formimidoylglutamase (EC 3.5.3.8), encoded by CJE104_RS02605.
- H2O + L-Histidinol phosphate -> L-Histidinol + phosphate in the cytosol. histidinol-phosphatase (EC 3.1.3.15), encoded by 889241.3.1140_11_8.peg.
- H2O + L-Histidinol + 2 NAD+ -> 3 H+ + L-histidine + 2 NADH in the cytosol. histidinol dehydrogenase (EC 1.1.1.23), encoded by 889241.3.1139_15.peg.
- L-Histidinol + NAD+ <-> H+ + L-Histidinal + NADH in the cytosol. L-histidinol:NAD+ oxidoreductase, encoded by (WP_002872786.1 or CJE104_RS02835) or (WP_002872786.1 or CJE104_RS02835).
- H2O + L-Histidinal + NAD+ -> 2 H+ + L-histidine + NADH in the cytosol. L-histidinal:NAD+ oxidoreductase, encoded by (WP_002872786.1 or CJE104_RS02835) or (CJE104_RS02835 or WP_002872786.1).
- H2O + imidazole-4-acetaldehyde + NAD+ -> 2 H+ + imidazol-4-ylacetate + NADH in the cytosol. Imidazole Acetaldeyde Dehydrogenase (EC 1.2.1.3), encoded by WP_002872872.1.
- H2O + Indole-3-acetamide -> indole-3-acetate + Ammonium in the cytosol. iad[c] amidohydrolase (EC 3.5.1.4), encoded by CJE104_RS02580.
- H2O + N-Formyl-L-aspartate <-> L-aspartate + Formate in the cytosol. N-Formyl-L-aspartate amidohydrolase, encoded by CJE104_RS07945.